A KEGG organism pathway
Organism: Bacillus haikouensis (Prokaryotes > Bacteria > Bacilli > Bacillus)
Genes are placed on KEGG's reference pathway by orthology. The organism may not use every step.

## Reaction sequence 1
1. Pyruvate => (S)-2-Acetolactate. (S)-2-Acetolactate + CO2 <=> 2 Pyruvate (R00226, EC 2.2.1.6). Catalysed by acetolactate synthase I/II/III large subunit: ilvB (KJK41_02360); acetolactate synthase I/III small subunit: ilvN (KJK41_02365).
2. (S)-2-Acetolactate <=> 3-Hydroxy-3-methyl-2-oxobutanoic acid (R05071, EC 1.1.1.86). Catalysed by ketol-acid reductoisomerase: ilvC (KJK41_02370).
3. 3-Hydroxy-3-methyl-2-oxobutanoic acid => (R)-2,3-Dihydroxy-3-methylbutanoate. (R)-2,3-Dihydroxy-3-methylbutanoate + NADP+ <=> 3-Hydroxy-3-methyl-2-oxobutanoic acid + NADPH + H+ (R04440, EC 1.1.1.86). Catalysed by ketol-acid reductoisomerase: ilvC.
* Alternative to steps 2-3: (S)-2-Acetolactate => (R)-2,3-Dihydroxy-3-methylbutanoate. (R)-2,3-Dihydroxy-3-methylbutanoate + NADP+ <=> (S)-2-Acetolactate + NADPH + H+ (R04439, EC 1.1.1.86). Catalysed by ketol-acid reductoisomerase: ilvC.
4. (R)-2,3-Dihydroxy-3-methylbutanoate => 3-Methyl-2-oxobutanoic acid. (R)-2,3-Dihydroxy-3-methylbutanoate <=> 3-Methyl-2-oxobutanoic acid + H2O (R04441, EC 4.2.1.9). Catalysed by dihydroxy-acid dehydratase: ilvD (KJK41_02355).
5. 3-Methyl-2-oxobutanoic acid <=> L-Valine. L-Valine + 2-Oxoglutarate <=> 3-Methyl-2-oxobutanoic acid + L-Glutamate (R01214, EC 2.6.1.42). Catalysed by branched-chain amino acid aminotransferase: ilvE (KJK41_02350).
6. New starting compound: 2-Oxobutanoate => (S)-2-Aceto-2-hydroxybutanoate. Pyruvate + 2-Oxobutanoate <=> (S)-2-Aceto-2-hydroxybutanoate + CO2 (R08648, EC 2.2.1.6). Catalysed by acetolactate synthase I/II/III large subunit: ilvB; acetolactate synthase I/III small subunit: ilvN.
7. (S)-2-Aceto-2-hydroxybutanoate <=> (R)-3-Hydroxy-3-methyl-2-oxopentanoate (R05069, EC 1.1.1.86). Catalysed by ketol-acid reductoisomerase: ilvC.
8. (R)-3-Hydroxy-3-methyl-2-oxopentanoate => (R)-2,3-Dihydroxy-3-methylpentanoate. (R)-2,3-Dihydroxy-3-methylpentanoate + NADP+ <=> (R)-3-Hydroxy-3-methyl-2-oxopentanoate + NADPH + H+ (R05068, EC 1.1.1.86). Catalysed by ketol-acid reductoisomerase: ilvC.
9. (R)-2,3-Dihydroxy-3-methylpentanoate => (S)-3-Methyl-2-oxopentanoic acid. (R)-2,3-Dihydroxy-3-methylpentanoate <=> (S)-3-Methyl-2-oxopentanoic acid + H2O (R05070, EC 4.2.1.9). Catalysed by dihydroxy-acid dehydratase: ilvD.
10. (S)-3-Methyl-2-oxopentanoic acid <=> L-Isoleucine. L-Isoleucine + 2-Oxoglutarate <=> (S)-3-Methyl-2-oxopentanoic acid + L-Glutamate (R02199, EC 2.6.1.42). Catalysed by branched-chain amino acid aminotransferase: ilvE.

## Reaction sequence 2
1. L-Aspartate => 4-Phospho-L-aspartate. ATP + L-Aspartate <=> ADP + 4-Phospho-L-aspartate (R00480, EC 2.7.2.4). Catalysed by aspartate kinase: dapG (KJK41_09500), KJK41_16485, KJK41_18505.
2. 4-Phospho-L-aspartate => L-Aspartate 4-semialdehyde. L-Aspartate 4-semialdehyde + Orthophosphate + NADP+ <=> 4-Phospho-L-aspartate + NADPH + H+ (R02291, EC 1.2.1.11). Catalysed by aspartate-semialdehyde dehydrogenase: asd (KJK41_09495).
3. L-Aspartate 4-semialdehyde => (2S,4S)-4-Hydroxy-2,3,4,5-tetrahydrodipicolinate. L-Aspartate 4-semialdehyde + Pyruvate <=> (2S,4S)-4-Hydroxy-2,3,4,5-tetrahydrodipicolinate + H2O (R10147, EC 4.3.3.7). Catalysed by 4-hydroxy-tetrahydrodipicolinate synthase: dapA (KJK41_09505).
4. (2S,4S)-4-Hydroxy-2,3,4,5-tetrahydrodipicolinate => 2,3,4,5-Tetrahydrodipicolinate. 2,3,4,5-Tetrahydrodipicolinate + NAD+ + H2O <=> (2S,4S)-4-Hydroxy-2,3,4,5-tetrahydrodipicolinate + NADH + H+ (R04198, EC 1.17.1.8). Catalysed by 4-hydroxy-tetrahydrodipicolinate reductase: dapB (KJK41_14200). Alternatively: 2,3,4,5-Tetrahydrodipicolinate + NADP+ + H2O <=> (2S,4S)-4-Hydroxy-2,3,4,5-tetrahydrodipicolinate + NADPH + H+ (R04199, EC 1.17.1.8). Catalysed by 4-hydroxy-tetrahydrodipicolinate reductase: dapB.
5. 2,3,4,5-Tetrahydrodipicolinate => N-Acetyl-L-2-amino-6-oxopimelate. 2,3,4,5-Tetrahydrodipicolinate + Acetyl-CoA + H2O <=> N-Acetyl-L-2-amino-6-oxopimelate + CoA (R04364, EC 2.3.1.89). Catalysed by tetrahydrodipicolinate N-acetyltransferase: dapD (KJK41_08330).
6. N-Acetyl-L-2-amino-6-oxopimelate => N6-Acetyl-LL-2,6-diaminoheptanedioate. N6-Acetyl-LL-2,6-diaminoheptanedioate + 2-Oxoglutarate <=> N-Acetyl-L-2-amino-6-oxopimelate + L-Glutamate (R04467, EC 2.6.1.-). Catalysed by aminotransferase: KJK41_08220.
7. N6-Acetyl-LL-2,6-diaminoheptanedioate => LL-2,6-Diaminoheptanedioate. N6-Acetyl-LL-2,6-diaminoheptanedioate + H2O <=> Acetate + LL-2,6-Diaminoheptanedioate (R02733, EC 3.5.1.47). Catalysed by N-acetyldiaminopimelate deacetylase: KJK41_08335.
8. LL-2,6-Diaminoheptanedioate <=> meso-2,6-Diaminoheptanedioate (R02735, EC 5.1.1.7). Catalysed by diaminopimelate epimerase: dapF (KJK41_13510).
9. meso-2,6-Diaminoheptanedioate => L-Lysine. meso-2,6-Diaminoheptanedioate <=> L-Lysine + CO2 (R00451, EC 4.1.1.20). Catalysed by diaminopimelate decarboxylase: lysA (KJK41_03375), lysA (KJK41_14600).

## Reaction sequence 3 (genes listed for only part of it)
1. L-Aspartate => 4-Phospho-L-aspartate. Reaction R00480 (dapG, KJK41_16485, KJK41_18505), as in step 1 of reaction sequence 2.
2. 4-Phospho-L-aspartate => L-Aspartate 4-semialdehyde. Reaction R02291 (asd), as in step 2 of reaction sequence 2.
3. L-Aspartate 4-semialdehyde => L-Homoserine. L-Homoserine + NAD+ <=> L-Aspartate 4-semialdehyde + NADH + H+ (R01773, EC 1.1.1.3). Catalysed by homoserine dehydrogenase: KJK41_02400. Alternatively: L-Homoserine + NADP+ <=> L-Aspartate 4-semialdehyde + NADPH + H+ (R01775, EC 1.1.1.3). Catalysed by homoserine dehydrogenase: KJK41_02400.
4. L-Homoserine => O-Succinyl-L-homoserine. Succinyl-CoA + L-Homoserine <=> CoA + O-Succinyl-L-homoserine (R01777, EC 2.3.1.46). Catalysed by homoserine O-acetyltransferase/O-succinyltransferase: KJK41_19195.
5. O-Succinyl-L-homoserine => L-Cystathionine. O-Succinyl-L-homoserine + L-Cysteine <=> L-Cystathionine + Succinate (R03260, EC 2.5.1.48). Catalysed by cystathionine gamma-synthase: KJK41_10165.
6. From the product of step 3: L-Homoserine => O-Phospho-L-homoserine. ATP + L-Homoserine <=> ADP + O-Phospho-L-homoserine (R01771, EC 2.7.1.39). Catalysed by homoserine kinase: KJK41_02410.
7. O-Phospho-L-homoserine => L-Cystathionine. Reaction R13363. No gene is listed for this step.
8. L-Cystathionine => L-Homocysteine. L-Cystathionine + H2O <=> L-Homocysteine + Ammonia + Pyruvate (R01286, EC 4.4.1.13). Catalysed by cysteine-S-conjugate beta-lyase: metC (KJK41_10170); cysteine-S-conjugate beta-lyase: KJK41_17865, KJK41_19000.
9. L-Homocysteine => L-Methionine. 5-Methyltetrahydrofolate + L-Homocysteine <=> Tetrahydrofolate + L-Methionine (R00946, EC 2.1.1.13). Catalysed by 5-methyltetrahydrofolate--homocysteine methyltransferase: metH (KJK41_10180); methionine synthase / methylenetetrahydrofolate reductase (NADH): KJK41_10175.

## Reaction sequence 4
1. 5-Phospho-alpha-D-ribose 1-diphosphate => 1-(5-Phospho-D-ribosyl)-ATP. 1-(5-Phospho-D-ribosyl)-ATP + Diphosphate <=> ATP + 5-Phospho-alpha-D-ribose 1-diphosphate (R01071, EC 2.4.2.17). Catalysed by ATP phosphoribosyltransferase: KJK41_18990; ATP phosphoribosyltransferase regulatory subunit: KJK41_18995.
2. 1-(5-Phospho-D-ribosyl)-ATP => Phosphoribosyl-AMP. 1-(5-Phospho-D-ribosyl)-ATP + H2O <=> Phosphoribosyl-AMP + Diphosphate (R04035, EC 3.6.1.31). Catalysed by phosphoribosyl-AMP cyclohydrolase / phosphoribosyl-ATP pyrophosphohydrolase: KJK41_18960.
3. Phosphoribosyl-AMP => 5-(5-Phospho-D-ribosylaminoformimino)-1-(5-phosphoribosyl)-imidazole-4-carboxamide. Phosphoribosyl-AMP + H2O <=> 5-(5-Phospho-D-ribosylaminoformimino)-1-(5-phosphoribosyl)-imidazole-4-carboxamide (R04037, EC 3.5.4.19). Catalysed by phosphoribosyl-AMP cyclohydrolase / phosphoribosyl-ATP pyrophosphohydrolase: KJK41_18960.
4. 5-(5-Phospho-D-ribosylaminoformimino)-1-(5-phosphoribosyl)-imidazole-4-carboxamide <=> N-(5'-Phospho-D-1'-ribulosylformimino)-5-amino-1-(5''-phospho-D-ribosyl)-4-imidazolecarboxamide (R04640, EC 5.3.1.16). Catalysed by phosphoribosylformimino-5-aminoimidazole carboxamide ribotide isomerase: hisA (KJK41_18970).
5. N-(5'-Phospho-D-1'-ribulosylformimino)-5-amino-1-(5''-phospho-D-ribosyl)-4-imidazolecarboxamide => D-erythro-1-(Imidazol-4-yl)glycerol 3-phosphate. N-(5'-Phospho-D-1'-ribulosylformimino)-5-amino-1-(5''-phospho-D-ribosyl)-4-imidazolecarboxamide + L-Glutamine <=> D-erythro-1-(Imidazol-4-yl)glycerol 3-phosphate + 1-(5'-Phosphoribosyl)-5-amino-4-imidazolecarboxamide + L-Glutamate (R04558, EC 4.3.2.10). Catalysed by imidazole glycerol-phosphate synthase subunit HisF: hisF (KJK41_18965); imidazole glycerol-phosphate synthase subunit HisH: hisH (KJK41_18975).
6. D-erythro-1-(Imidazol-4-yl)glycerol 3-phosphate => 3-(Imidazol-4-yl)-2-oxopropyl phosphate. D-erythro-1-(Imidazol-4-yl)glycerol 3-phosphate <=> 3-(Imidazol-4-yl)-2-oxopropyl phosphate + H2O (R03457, EC 4.2.1.19). Catalysed by imidazoleglycerol-phosphate dehydratase: hisB (KJK41_18980).
7. 3-(Imidazol-4-yl)-2-oxopropyl phosphate => L-Histidinol phosphate. L-Histidinol phosphate + 2-Oxoglutarate <=> 3-(Imidazol-4-yl)-2-oxopropyl phosphate + L-Glutamate (R03243, EC 2.6.1.9). Catalysed by histidinol-phosphate aminotransferase: KJK41_02330, KJK41_14275.
8. L-Histidinol phosphate => L-Histidinol. L-Histidinol phosphate + H2O <=> L-Histidinol + Orthophosphate (R03013, EC 3.1.3.15). Catalysed by histidinol-phosphatase (PHP family): hisJ (KJK41_16960).
9. L-Histidinol => L-Histidinal. L-Histidinol + NAD+ <=> L-Histidinal + NADH + H+ (R03012, EC 1.1.1.23). Catalysed by histidinol dehydrogenase: hisD (KJK41_18985).
10. L-Histidinal => L-Histidine. L-Histidinal + H2O + NAD+ <=> L-Histidine + NADH + H+ (R01163, EC 1.1.1.23). Catalysed by histidinol dehydrogenase: hisD.

## Reaction sequence 5
1. Phosphoenolpyruvate + D-Erythrose 4-phosphate => 2-Dehydro-3-deoxy-D-arabino-heptonate 7-phosphate. Phosphoenolpyruvate + D-Erythrose 4-phosphate + H2O <=> 2-Dehydro-3-deoxy-D-arabino-heptonate 7-phosphate + Orthophosphate (R01826, EC 2.5.1.54). Catalysed by 3-deoxy-7-phosphoheptulonate synthase / chorismate mutase: KJK41_17035.
2. 2-Dehydro-3-deoxy-D-arabino-heptonate 7-phosphate => 3-Dehydroquinate. 2-Dehydro-3-deoxy-D-arabino-heptonate 7-phosphate <=> 3-Dehydroquinate + Orthophosphate (R03083, EC 4.2.3.4). Catalysed by 3-dehydroquinate synthase: aroB (KJK41_14285).
3. 3-Dehydroquinate => 3-Dehydroshikimate. 3-Dehydroquinate <=> 3-Dehydroshikimate + H2O (R03084, EC 4.2.1.10). Catalysed by 3-dehydroquinate dehydratase II: aroQ (KJK41_15070).
4. 3-Dehydroshikimate => Shikimate. Shikimate + NADP+ <=> 3-Dehydroshikimate + NADPH + H+ (R02413, EC 1.1.1.25). Catalysed by shikimate dehydrogenase: aroE (KJK41_15730).
5. Shikimate => Shikimate 3-phosphate. ATP + Shikimate <=> ADP + Shikimate 3-phosphate (R02412, EC 2.7.1.71). Catalysed by shikimate kinase: KJK41_15150.
6. Shikimate 3-phosphate => 5-O-(1-Carboxyvinyl)-3-phosphoshikimate. Phosphoenolpyruvate + Shikimate 3-phosphate <=> Orthophosphate + 5-O-(1-Carboxyvinyl)-3-phosphoshikimate (R03460, EC 2.5.1.19). Catalysed by 3-phosphoshikimate 1-carboxyvinyltransferase: aroA (KJK41_12485), aroA (KJK41_14265).
7. 5-O-(1-Carboxyvinyl)-3-phosphoshikimate => Chorismate. 5-O-(1-Carboxyvinyl)-3-phosphoshikimate <=> Chorismate + Orthophosphate (R01714, EC 4.2.3.5). Catalysed by chorismate synthase: aroC (KJK41_14290).

## Reaction sequence 6
1. Glycerone phosphate <=> D-Glyceraldehyde 3-phosphate. D-Glyceraldehyde 3-phosphate <=> Glycerone phosphate (R01015, EC 5.3.1.1). Catalysed by triosephosphate isomerase (TIM): tpiA (KJK41_18835).
2. D-Glyceraldehyde 3-phosphate <=> 3-Phospho-D-glyceroyl phosphate. D-Glyceraldehyde 3-phosphate + Orthophosphate + NAD+ <=> 3-Phospho-D-glyceroyl phosphate + NADH + H+ (R01061, EC 1.2.1.12, 1.2.1.59). Catalysed by glyceraldehyde 3-phosphate dehydrogenase (phosphorylating): gap (KJK41_18845); glyceraldehyde-3-phosphate dehydrogenase (NAD(P)+) (phosphorylating): KJK41_16695. Alternatively: D-Glyceraldehyde 3-phosphate + Orthophosphate + NADP+ <=> 3-Phospho-D-glyceroyl phosphate + NADPH + H+ (R01063, EC 1.2.1.59). Catalysed by glyceraldehyde-3-phosphate dehydrogenase (NAD(P)+) (phosphorylating): KJK41_16695.
3. 3-Phospho-D-glyceroyl phosphate <=> 3-Phospho-D-glycerate. ATP + 3-Phospho-D-glycerate <=> ADP + 3-Phospho-D-glyceroyl phosphate (R01512, EC 2.7.2.3). Catalysed by phosphoglycerate kinase: KJK41_18840.
4. 3-Phospho-D-glycerate <=> 2-Phospho-D-glycerate. 2-Phospho-D-glycerate <=> 3-Phospho-D-glycerate (R01518, EC 5.4.2.11, 5.4.2.12). Catalysed by 2,3-bisphosphoglycerate-dependent phosphoglycerate mutase: KJK41_06690, gpmA (KJK41_12405), KJK41_12560, KJK41_14795; 2,3-bisphosphoglycerate-independent phosphoglycerate mutase: gpmI (KJK41_18830).
5. 2-Phospho-D-glycerate <=> Phosphoenolpyruvate. 2-Phospho-D-glycerate <=> Phosphoenolpyruvate + H2O (R00658, EC 4.2.1.11). Catalysed by enolase 1/2/3: eno (KJK41_18825).
6. Phosphoenolpyruvate => Pyruvate. ATP + Pyruvate <=> ADP + Phosphoenolpyruvate (R00200, EC 2.7.1.40). Catalysed by pyruvate kinase: pyk (KJK41_16770).

## Reaction sequence 7
1. Chorismate => Anthranilate. Chorismate + Ammonia <=> Anthranilate + Pyruvate + H2O (R00985, EC 4.1.3.27). Catalysed by anthranilate synthase component I: trpE (KJK41_13460); anthranilate synthase component II: KJK41_13455. Alternatively: Chorismate + L-Glutamine <=> Anthranilate + Pyruvate + L-Glutamate (R00986, EC 4.1.3.27). Catalysed by anthranilate synthase component I: trpE; anthranilate synthase component II: KJK41_13455.
2. Anthranilate => N-(5-Phospho-D-ribosyl)anthranilate. N-(5-Phospho-D-ribosyl)anthranilate + Diphosphate <=> Anthranilate + 5-Phospho-alpha-D-ribose 1-diphosphate (R01073, EC 2.4.2.18). Catalysed by anthranilate phosphoribosyltransferase: trpD (KJK41_13450).
3. N-(5-Phospho-D-ribosyl)anthranilate <=> 1-(2-Carboxyphenylamino)-1-deoxy-D-ribulose 5-phosphate (R03509, EC 5.3.1.24). Catalysed by phosphoribosylanthranilate isomerase: KJK41_13440.
4. 1-(2-Carboxyphenylamino)-1-deoxy-D-ribulose 5-phosphate => Indoleglycerol phosphate. 1-(2-Carboxyphenylamino)-1-deoxy-D-ribulose 5-phosphate <=> Indoleglycerol phosphate + CO2 + H2O (R03508, EC 4.1.1.48). Catalysed by indole-3-glycerol phosphate synthase: trpC (KJK41_13445).
5. Indoleglycerol phosphate => L-Tryptophan. L-Serine + Indoleglycerol phosphate <=> L-Tryptophan + D-Glyceraldehyde 3-phosphate + H2O (R02722, EC 4.2.1.20). Catalysed by tryptophan synthase alpha chain: trpA (KJK41_13430); tryptophan synthase beta chain: trpB (KJK41_13435).

## Reaction sequence 8
1. L-Glutamate => N-Acetyl-L-glutamate. Acetyl-CoA + L-Glutamate <=> CoA + N-Acetyl-L-glutamate (R00259, EC 2.3.1.1). Catalysed by glutamate N-acetyltransferase / amino-acid N-acetyltransferase: argJ (KJK41_01845).
2. N-Acetyl-L-glutamate => N-Acetyl-L-glutamate 5-phosphate. ATP + N-Acetyl-L-glutamate <=> ADP + N-Acetyl-L-glutamate 5-phosphate (R02649, EC 2.7.2.8). Catalysed by acetylglutamate kinase: argB (KJK41_01850).
3. N-Acetyl-L-glutamate 5-phosphate => N-Acetyl-L-glutamate 5-semialdehyde. N-Acetyl-L-glutamate 5-semialdehyde + Orthophosphate + NADP+ <=> N-Acetyl-L-glutamate 5-phosphate + NADPH + H+ (R03443, EC 1.2.1.38). Catalysed by N-acetyl-gamma-glutamyl-phosphate reductase: argC (KJK41_01840).
4. N-Acetyl-L-glutamate 5-semialdehyde => N-Acetylornithine. N-Acetylornithine + 2-Oxoglutarate <=> N-Acetyl-L-glutamate 5-semialdehyde + L-Glutamate (R02283, EC 2.6.1.11). Catalysed by acetylornithine/N-succinyldiaminopimelate aminotransferase: KJK41_01855.
5. N-Acetylornithine => L-Ornithine. N-Acetylornithine + H2O <=> Acetate + L-Ornithine (R00669, EC 3.5.1.16). Catalysed by acetylornithine deacetylase: KJK41_13745. Alternatively: N-Acetylornithine + L-Glutamate <=> L-Ornithine + N-Acetyl-L-glutamate (R02282, EC 2.3.1.35). Catalysed by glutamate N-acetyltransferase / amino-acid N-acetyltransferase: argJ.

## Reaction sequence 9
1. L-Methionine => S-Adenosyl-L-methionine. Orthophosphate + Diphosphate + S-Adenosyl-L-methionine <=> ATP + L-Methionine + H2O (R00177, EC 2.5.1.6). Catalysed by S-adenosylmethionine synthetase: metK (KJK41_17315).
2. S-Adenosyl-L-methionine <=> S-Adenosyl-L-homocysteine (R10404, EC 2.1.1.-). Catalysed by putative AdoMet-dependent methyltransferase: KJK41_15830.
3. S-Adenosyl-L-homocysteine => S-Ribosyl-L-homocysteine. S-Adenosyl-L-homocysteine + H2O <=> S-Ribosyl-L-homocysteine + Adenine (R00194, EC 3.2.2.9). Catalysed by adenosylhomocysteine nucleosidase: KJK41_04125, KJK41_05280, KJK41_10375, mtnN (KJK41_15825).
4. S-Ribosyl-L-homocysteine => L-Homocysteine. S-Ribosyl-L-homocysteine <=> (S)-4,5-Dihydroxypentane-2,3-dione + L-Homocysteine (R01291, EC 4.4.1.21). Catalysed by S-ribosylhomocysteine lyase: KJK41_17395.
5. L-Homocysteine => L-Cystathionine. O-Acetyl-L-serine + L-Homocysteine <=> L-Cystathionine + Acetate (R10305, EC 2.5.1.134). Catalysed by cystathionine beta-synthase (O-acetyl-L-serine): KJK41_15820.
6. L-Cystathionine => L-Cysteine. L-Cystathionine + H2O <=> L-Cysteine + Ammonia + 2-Oxobutanoate (R01001, EC 4.4.1.1). Catalysed by cystathionine gamma-lyase / homocysteine desulfhydrase: KJK41_15815.

## Reaction sequence 10
1. D-Fructose 6-phosphate + D-Glyceraldehyde 3-phosphate <=> D-Erythrose 4-phosphate + D-Xylulose 5-phosphate (R01067, EC 2.2.1.1). Catalysed by transketolase: tkt (KJK41_09950).
2. D-Erythrose 4-phosphate + D-Fructose 6-phosphate <=> Sedoheptulose 7-phosphate + D-Glyceraldehyde 3-phosphate. Sedoheptulose 7-phosphate + D-Glyceraldehyde 3-phosphate <=> D-Erythrose 4-phosphate + D-Fructose 6-phosphate (R08575, EC 2.2.1.2). Catalysed by transaldolase: fsa (KJK41_20930).
3. Sedoheptulose 7-phosphate + D-Glyceraldehyde 3-phosphate <=> D-Ribose 5-phosphate + D-Xylulose 5-phosphate (R01641, EC 2.2.1.1). Catalysed by transketolase: tkt.
4. D-Xylulose 5-phosphate <=> D-Ribulose 5-phosphate. D-Ribulose 5-phosphate <=> D-Xylulose 5-phosphate (R01529, EC 5.1.3.1). Catalysed by ribulose-phosphate 3-epimerase: KJK41_09000.
5. D-Ribulose 5-phosphate <=> D-Ribose 5-phosphate. D-Ribose 5-phosphate <=> D-Ribulose 5-phosphate (R01056, EC 5.3.1.6). Catalysed by ribose 5-phosphate isomerase B: rpiB (KJK41_20855).

## Reaction sequence 11
1. D-Ribulose 5-phosphate + Formaldehyde <=> D-arabino-Hex-3-ulose 6-phosphate (R05338, EC 4.1.2.43). Catalysed by 3-hexulose-6-phosphate synthase: KJK41_04665.
2. D-arabino-Hex-3-ulose 6-phosphate <=> D-Fructose 6-phosphate (R05339, EC 5.3.1.27). Catalysed by 6-phospho-3-hexuloisomerase: hxlB (KJK41_04670).
3. D-Fructose 6-phosphate <=> D-Fructose 1,6-bisphosphate. ATP + D-Fructose 6-phosphate <=> ADP + D-Fructose 1,6-bisphosphate (R00756, EC 2.7.1.11). Catalysed by 6-phosphofructokinase 1: pfkA (KJK41_16775).
4. D-Fructose 1,6-bisphosphate <=> D-Glyceraldehyde 3-phosphate. D-Fructose 1,6-bisphosphate <=> Glycerone phosphate + D-Glyceraldehyde 3-phosphate (R01068, EC 4.1.2.13). Catalysed by fructose-bisphosphate aldolase, class I: KJK41_03865; fructose-bisphosphate aldolase, class II: KJK41_20935.

## Reaction sequence 12
1. 3-Phospho-D-glycerate <=> 3-Phosphonooxypyruvate. 3-Phospho-D-glycerate + NAD+ <=> 3-Phosphonooxypyruvate + NADH + H+ (R01513, EC 1.1.1.95). Catalysed by D-3-phosphoglycerate dehydrogenase / 2-oxoglutarate reductase: KJK41_19105.
2. 3-Phosphonooxypyruvate <=> O-Phospho-L-serine. O-Phospho-L-serine + 2-Oxoglutarate <=> 3-Phosphonooxypyruvate + L-Glutamate (R04173, EC 2.6.1.52). Catalysed by phosphoserine aminotransferase: serC (KJK41_19110).
3. O-Phospho-L-serine => L-Serine. O-Phospho-L-serine + H2O <=> L-Serine + Orthophosphate (R00582, EC 3.1.3.3). Catalysed by phosphoserine phosphatase: KJK41_11405.

## Reaction sequence 13
1. Oxaloacetate + Acetyl-CoA => Citrate. Citrate + CoA <=> Acetyl-CoA + H2O + Oxaloacetate (R00351, EC 2.3.3.1, 2.3.3.5). Catalysed by citrate synthase: citZ (KJK41_16755).
2. Citrate => Isocitrate. Citrate <=> cis-Aconitate + H2O (R01325, EC 4.2.1.3). Catalysed by aconitate hydratase: acnA (KJK41_11045). Then: Isocitrate <=> cis-Aconitate + H2O (R01900, EC 4.2.1.3). Catalysed by aconitate hydratase: acnA. Alternatively: Citrate <=> Isocitrate (R01324, EC 4.2.1.3). Catalysed by aconitate hydratase: acnA.
3. Isocitrate => 2-Oxoglutarate. Isocitrate + NADP+ <=> Oxalosuccinate + NADPH + H+ (R01899, EC 1.1.1.42). Catalysed by isocitrate dehydrogenase: icd (KJK41_16750). Then: Oxalosuccinate <=> 2-Oxoglutarate + CO2 (R00268, EC 1.1.1.42). Catalysed by isocitrate dehydrogenase: icd. Alternatively: Isocitrate + NADP+ <=> 2-Oxoglutarate + CO2 + NADPH + H+ (R00267, EC 1.1.1.42). Catalysed by isocitrate dehydrogenase: icd.

## Reaction sequence 14
1. L-Glutamate => L-Glutamyl 5-phosphate. ATP + L-Glutamate <=> ADP + L-Glutamyl 5-phosphate (R00239, EC 2.7.2.11). Catalysed by glutamate 5-kinase: proB (KJK41_13070).
2. L-Glutamyl 5-phosphate => L-Glutamate 5-semialdehyde. L-Glutamate 5-semialdehyde + Orthophosphate + NADP+ <=> L-Glutamyl 5-phosphate + NADPH + H+ (R03313, EC 1.2.1.41). Catalysed by glutamate-5-semialdehyde dehydrogenase: KJK41_13065.
3. L-Glutamate 5-semialdehyde => (S)-1-Pyrroline-5-carboxylate. L-Glutamate 5-semialdehyde <=> (S)-1-Pyrroline-5-carboxylate + H2O (R03314). Non-enzymatic.
4. (S)-1-Pyrroline-5-carboxylate => L-Proline. L-Proline + NADP+ <=> (S)-1-Pyrroline-5-carboxylate + NADPH + H+ (R01251, EC 1.5.1.2). Catalysed by pyrroline-5-carboxylate reductase: proC (KJK41_06655), proC (KJK41_13075), proC (KJK41_14785).

## Reaction sequence 15
1. Carbamoyl phosphate + L-Ornithine => L-Citrulline. Carbamoyl phosphate + L-Ornithine <=> Orthophosphate + L-Citrulline (R01398, EC 2.1.3.3). Catalysed by ornithine carbamoyltransferase: argF (KJK41_01870).
2. L-Citrulline + L-Aspartate => N-(L-Arginino)succinate. ATP + L-Citrulline + L-Aspartate <=> AMP + Diphosphate + N-(L-Arginino)succinate (R01954, EC 6.3.4.5). Catalysed by argininosuccinate synthase: KJK41_16865.
3. N-(L-Arginino)succinate => L-Arginine + Fumarate. N-(L-Arginino)succinate <=> Fumarate + L-Arginine (R01086, EC 4.3.2.1). Catalysed by argininosuccinate lyase: argH (KJK41_16860).

## Reaction sequence 16
1. L-Serine => O-Acetyl-L-serine. L-Serine + Acetyl-CoA <=> O-Acetyl-L-serine + CoA (R00586, EC 2.3.1.30). Catalysed by serine O-acetyltransferase: cysE (KJK41_00625), KJK41_19690.
2. O-Acetyl-L-serine + Hydrogen sulfide => L-Cysteine. O-Acetyl-L-serine + Hydrogen sulfide <=> L-Cysteine + Acetate (R00897, EC 2.5.1.47). Catalysed by cysteine synthase: cysK (KJK41_00455), cysK (KJK41_17185).

## Reaction sequence 17 (genes listed for only part of it)
1. L-Aspartate => 4-Phospho-L-aspartate. Reaction R00480 (dapG, KJK41_16485, KJK41_18505), as in step 1 of reaction sequence 2.
2. 4-Phospho-L-aspartate => L-Aspartate 4-semialdehyde. Reaction R02291 (asd), as in step 2 of reaction sequence 2.
3. L-Aspartate 4-semialdehyde => (2S,4S)-4-Hydroxy-2,3,4,5-tetrahydrodipicolinate. Reaction R10147 (dapA), as in step 3 of reaction sequence 2.
4. (2S,4S)-4-Hydroxy-2,3,4,5-tetrahydrodipicolinate => 2,3,4,5-Tetrahydrodipicolinate. Reaction R04198 (dapB), as in step 4 of reaction sequence 2. Alternatively: Reaction R04199 (dapB), as in step 4 of reaction sequence 2.
5. 2,3,4,5-Tetrahydrodipicolinate => N-Succinyl-2-L-amino-6-oxoheptanedioate. Reaction R04365. No gene is listed for this step.
6. N-Succinyl-2-L-amino-6-oxoheptanedioate => N-Succinyl-LL-2,6-diaminoheptanedioate. N-Succinyl-LL-2,6-diaminoheptanedioate + 2-Oxoglutarate <=> N-Succinyl-2-L-amino-6-oxoheptanedioate + L-Glutamate (R04475, EC 2.6.1.17). Catalysed by acetylornithine/N-succinyldiaminopimelate aminotransferase: KJK41_01855.
7. N-Succinyl-LL-2,6-diaminoheptanedioate => LL-2,6-Diaminoheptanedioate. N-Succinyl-LL-2,6-diaminoheptanedioate + H2O <=> Succinate + LL-2,6-Diaminoheptanedioate (R02734, EC 3.5.1.18). Catalysed by succinyl-diaminopimelate desuccinylase: pepV (KJK41_17200).
8. LL-2,6-Diaminoheptanedioate => meso-2,6-Diaminoheptanedioate. Reaction R02735 (dapF), as in step 8 of reaction sequence 2.
9. meso-2,6-Diaminoheptanedioate => L-Lysine. Reaction R00451 (lysA), as in step 9 of reaction sequence 2.

## Reaction sequence 18
1. Chorismate <=> Prephenate (R01715, EC 5.4.99.5). Catalysed by chorismate mutase: aroH (KJK41_14280); chorismate mutase: KJK41_16160; 3-deoxy-7-phosphoheptulonate synthase / chorismate mutase: KJK41_17035.
2. Prephenate => Phenylpyruvate. Prephenate <=> Phenylpyruvate + H2O + CO2 (R01373, EC 4.2.1.51). Catalysed by prephenate dehydratase: pheA (KJK41_16155).
3. Phenylpyruvate => L-Phenylalanine. L-Phenylalanine + 2-Oxoglutarate <=> Phenylpyruvate + L-Glutamate (R00694, EC 2.6.1.1, 2.6.1.9). Catalysed by aspartate aminotransferase: KJK41_14135; histidinol-phosphate aminotransferase: KJK41_02330, KJK41_14275.

## Reaction sequence 19
1. Chorismate => Prephenate. Reaction R01715 (aroH, KJK41_16160, KJK41_17035), as in step 1 of reaction sequence 18.
2. Prephenate => 3-(4-Hydroxyphenyl)pyruvate. Prephenate + NAD+ <=> 3-(4-Hydroxyphenyl)pyruvate + CO2 + NADH + H+ (R01728, EC 1.3.1.12). Catalysed by prephenate dehydrogenase: KJK41_14270.
3. 3-(4-Hydroxyphenyl)pyruvate => L-Tyrosine. L-Tyrosine + 2-Oxoglutarate <=> 3-(4-Hydroxyphenyl)pyruvate + L-Glutamate (R00734, EC 2.6.1.1, 2.6.1.9). Catalysed by aspartate aminotransferase: KJK41_14135; histidinol-phosphate aminotransferase: KJK41_02330, KJK41_14275.

## Reaction sequence 20 (genes listed for only part of it)
1. Pyruvate => (R)-2-Methylmalate. Reaction R07399. No gene is listed for this step.
2. (R)-2-Methylmalate => 2-Methylmaleate. (R)-2-Methylmalate <=> 2-Methylmaleate + H2O (R03896, EC 4.2.1.35). Catalysed by 3-isopropylmalate/(R)-2-methylmalate dehydratase large subunit: leuC (KJK41_02385); 3-isopropylmalate/(R)-2-methylmalate dehydratase small subunit: leuD (KJK41_02390).
3. 2-Methylmaleate => D-erythro-3-Methylmalate. 2-Methylmaleate + H2O <=> D-erythro-3-Methylmalate (R03898, EC 4.2.1.35). Catalysed by 3-isopropylmalate/(R)-2-methylmalate dehydratase large subunit: leuC; 3-isopropylmalate/(R)-2-methylmalate dehydratase small subunit: leuD.
4. D-erythro-3-Methylmalate => 2-Oxobutanoate. 2-Oxobutanoate + CO2 + NADH + H+ <=> D-erythro-3-Methylmalate + NAD+ (R00994, EC 1.1.1.85). Catalysed by 3-isopropylmalate dehydrogenase: leuB (KJK41_02380).

## Further reactions
* N-Acetyl-L-citrulline => L-Citrulline. N-Acetyl-L-citrulline + H2O <=> Acetate + L-Citrulline (R09107, EC 3.5.1.16). Catalysed by acetylornithine deacetylase: KJK41_13745.
* L-Threonine => 2-Oxobutanoate. L-Threonine <=> 2-Oxobutanoate + Ammonia (R00996, EC 4.3.1.19). Catalysed by threonine dehydratase: ilvA (KJK41_02395).
* L-Arginine => L-Ornithine + Urea. L-Arginine + H2O <=> L-Ornithine + Urea (R00551, EC 3.5.3.1). Catalysed by arginase: rocF (KJK41_01030).
* O-Phospho-L-homoserine => L-Threonine. O-Phospho-L-homoserine + H2O <=> L-Threonine + Orthophosphate (R01466, EC 4.2.3.1). Catalysed by threonine synthase: KJK41_02405.
* L-Arogenate => L-Phenylalanine. L-Arogenate <=> L-Phenylalanine + H2O + CO2 (R00691, EC 4.2.1.51). Catalysed by prephenate dehydratase: pheA.
* D-Ribose 5-phosphate => 5-Phospho-alpha-D-ribose 1-diphosphate. ATP + D-Ribose 5-phosphate <=> AMP + 5-Phospho-alpha-D-ribose 1-diphosphate (R01049, EC 2.7.6.1). Catalysed by ribose-phosphate pyrophosphokinase: KJK41_00330.
* L-Aspartate 4-semialdehyde => L-2,4-Diaminobutanoate. L-Glutamate + L-Aspartate 4-semialdehyde <=> 2-Oxoglutarate + L-2,4-Diaminobutanoate (R06977, EC 2.6.1.76). Catalysed by diaminobutyrate-2-oxoglutarate transaminase: KJK41_18535.
* Pyruvate => Oxaloacetate. ATP + Pyruvate + HCO3- <=> ADP + Orthophosphate + Oxaloacetate (R00344, EC 6.4.1.1). Catalysed by pyruvate carboxylase: pyc (KJK41_08525).
* 3-Methyl-2-oxobutanoic acid => alpha-Isopropylmalate. alpha-Isopropylmalate + CoA <=> Acetyl-CoA + 3-Methyl-2-oxobutanoic acid + H2O (R01213, EC 2.3.3.13). Catalysed by 2-isopropylmalate synthase: KJK41_02375.
* alpha-Isopropylmalate => (2R,3S)-3-Isopropylmalate. (2R,3S)-3-Isopropylmalate <=> alpha-Isopropylmalate (R10170, EC 4.2.1.33). Catalysed by 3-isopropylmalate/(R)-2-methylmalate dehydratase large subunit: leuC; 3-isopropylmalate/(R)-2-methylmalate dehydratase small subunit: leuD.
* (2R,3S)-3-Isopropylmalate => 4-Methyl-2-oxopentanoate. (2R,3S)-3-Isopropylmalate + NAD+ <=> 4-Methyl-2-oxopentanoate + CO2 + NADH + H+ (R10052, EC 1.1.1.85). Catalysed by 3-isopropylmalate dehydrogenase: leuB.
* L-Aspartate <=> Oxaloacetate. L-Aspartate + 2-Oxoglutarate <=> Oxaloacetate + L-Glutamate (R00355, EC 2.6.1.1). Catalysed by aspartate aminotransferase: KJK41_14135.
* L-Aspartate => L-Asparagine. ATP + L-Aspartate + L-Glutamine + H2O <=> AMP + Diphosphate + L-Asparagine + L-Glutamate (R00578, EC 6.3.5.4). Catalysed by asparagine synthase (glutamine-hydrolysing): asnB (KJK41_07460).
* L-Glutamate => L-Glutamine. ATP + L-Glutamate + Ammonia <=> ADP + Orthophosphate + L-Glutamine (R00253, EC 6.3.1.2). Catalysed by glutamine synthetase: glnA (KJK41_09925).
* L-Glutamine => L-Glutamate. 2 L-Glutamate + NADP+ <=> L-Glutamine + 2-Oxoglutarate + NADPH + H+ (R00114, EC 1.4.1.13). Catalysed by glutamate synthase (NADPH) small chain: KJK41_06015.
* L-Threonine <=> Glycine. L-Threonine <=> Glycine + Acetaldehyde (R00751, EC 4.1.2.48). Catalysed by threonine aldolase: ltaE (KJK41_13020).
* Glycine <=> L-Serine. 5,10-Methylenetetrahydrofolate + Glycine + H2O <=> Tetrahydrofolate + L-Serine (R00945, EC 2.1.2.1). Catalysed by glycine hydroxymethyltransferase: KJK41_20845.
* L-Serine => Pyruvate. L-Serine <=> Pyruvate + Ammonia (R00220, EC 4.3.1.17, 4.3.1.19). Catalysed by L-serine dehydratase: sdaAB (KJK41_09030), sdaAA (KJK41_09035); threonine dehydratase: ilvA.
* (S)-1-Pyrroline-5-carboxylate => L-Proline. L-Proline + NAD+ <=> (S)-1-Pyrroline-5-carboxylate + NADH + H+ (R01248, EC 1.5.1.2). Catalysed by pyrroline-5-carboxylate reductase: proC.
* O-Phospho-L-serine => L-Cysteine. O-Phospho-L-serine + Hydrogen sulfide <=> L-Cysteine + Orthophosphate (R07274, EC 2.5.1.47). Catalysed by cysteine synthase: cysK.
* L-Histidinol => L-Histidine. L-Histidinol + 2 NAD+ + H2O <=> L-Histidine + 2 NADH + 2 H+ (R01158, EC 1.1.1.23). Catalysed by histidinol dehydrogenase: hisD.
* L-Leucine <=> 4-Methyl-2-oxopentanoate. L-Leucine + 2-Oxoglutarate <=> 4-Methyl-2-oxopentanoate + L-Glutamate (R01090, EC 2.6.1.42). Catalysed by branched-chain amino acid aminotransferase: ilvE.

The pathway described above: Biosynthesis of amino acids - Bacillus haikouensis
KEGG pathway bhai01230
Class: Pathway map

## Modules complete in this genome
* Valine/isoleucine biosynthesis, pyruvate => valine / 2-oxobutanoate => isoleucine (M00019)
* Serine biosynthesis, glycerate-3P => serine (M00020)
* Cysteine biosynthesis, serine => cysteine (M00021)
* Shikimate pathway, phosphoenolpyruvate + erythrose-4P => chorismate (M00022)
* Tryptophan biosynthesis, chorismate => tryptophan (M00023)
* Histidine biosynthesis, PRPP => histidine (M00026)
* Ornithine biosynthesis, glutamate => ornithine (M00028)
* Formaldehyde assimilation, ribulose monophosphate pathway (M00345)
* Citrate cycle, first carbon oxidation, oxaloacetate => 2-oxoglutarate (M00010)
* Glycolysis, core module involving three-carbon compounds (M00002)
* PRPP biosynthesis, ribose-5P => PRPP (M00005)
* Lysine biosynthesis, acetyl-DAP pathway, aspartate => lysine (M00525)
* Pentose phosphate pathway, non-oxidative phase, fructose-6P => ribose-5P (M00007)
* Proline biosynthesis, glutamate => proline (M00015)
* Methionine biosynthesis, aspartate => homoserine => methionine (M00017)
* Threonine biosynthesis, aspartate => homoserine => threonine (M00018)
* Isoleucine biosynthesis, threonine => 2-oxobutanoate => isoleucine (M00570)
* Leucine biosynthesis, 2-oxoisovalerate => 2-oxoisocaproate (M00432)
* Cysteine biosynthesis, methionine => cysteine (M00609)
* Arginine biosynthesis, ornithine => arginine (M00844)
